Campylobacter_jejuni_subsp._jejuni_NCTC_11168_SEED_model (dengxiao01/model_contorl): Glycolysis / Gluconeogenesis
Organism: Campylobacter jejuni subsp. jejuni NCTC 11168 = ATCC 700819
10 reactions and 9 genes.
The model file names no subsystems; reactions are grouped by the subsystem or pathway that their identifiers have in BiGG, VMH, KEGG or MetaCyc, so a group may be only a fragment of its pathway.

1. mnxr145962c3, EC 5.4.2.2, 5.4.2.5
   D-glucose 6-phosphate ⇌ alpha-D-glucose 1-phosphate  (cytoplasm)
   Genes: peg.1676

2. mnxr147046c3, EC 3.1.3.11
   beta-D-fructose 1,6-bisphosphate + H2O → beta-D-fructose 6-phosphate + phosphate  (cytoplasm)
   Genes: peg.779

3. mnxr191975c3, EC 5.3.1.9
   D-glucose 6-phosphate ⇌ beta-D-fructose 6-phosphate  (cytoplasm)
   Genes: peg.1444

4. mnxr191976c3, EC 5.3.1.9
   beta-D-glucose 6-phosphate ⇌ beta-D-fructose 6-phosphate  (cytoplasm)
   Genes: peg.1444

5. mnxr191159c3, EC 2.7.2.10, 2.7.2.3
   (2R)-3-phospho-glyceroyl phosphate + ADP ⇌ ATP + (2R)-3-phosphoglycerate  (cytoplasm)
   Genes: peg.1321

6. mnxr191943c3, EC 1.2.1.12, 1.2.1.13, 1.2.1.59
   NADH + (2R)-3-phospho-glyceroyl phosphate + H(+) ⇌ D-glyceraldehyde 3-phosphate + NAD(+) + phosphate  (cytoplasm)
   Genes: peg.1322

7. mnxr146574c3, EC 5.3.1.1
   D-glyceraldehyde 3-phosphate ⇌ dihydroxyacetone phosphate  (cytoplasm)
   Genes: peg.1320

8. mnxr101040c3, EC 1.1.1.27, 1.1.1.28
   NADH + H(+) + pyruvate ⇌ (S)-lactate + NAD(+)  (cytoplasm)
   Genes: peg.1092

9. mnxr97932c3, EC 4.2.1.11
   (2R)-2-phosphoglycerate ⇌ phosphoenolpyruvate + H2O  (cytoplasm)
   Genes: peg.1577

10. mnxr103371c3, EC 2.7.1.40
   H(+) + ADP + phosphoenolpyruvate ⇌ pyruvate + ATP  (cytoplasm)
   Genes: peg.360

Genes: peg.1092, peg.360, peg.1676, peg.1320, peg.779, peg.1321, peg.1322, peg.1444, peg.1577